# Exopolysaccharide biosynthesis - Staphylococcus aureus M1 (MRSA)
KEGG pathway saum00543
Organism: Staphylococcus aureus M1 (MRSA) (Prokaryotes > Bacteria > Bacilli > Staphylococcus)
Derived from the reference map by orthology, which does not show that the pathway is active here.
Class: Metabolism > Glycan biosynthesis and metabolism

Genes
  BN843_7470: Undecaprenyl-phosphate N-acetylglucosaminyl 1-phosphate transferase [K02851; EC 2.7.8.33, 2.7.8.35]
  BN843_27040: Polysaccharide intercellular adhesin (PIA) biosynthesis N-glycosyltransferase IcaA [K11936; EC 2.4.1.-]
  BN843_27050: Polysaccharide intercellular adhesin (PIA) biosynthesis protein IcaD [K21461]
  BN843_5220: Serine acetyltransferase [K00640; EC 2.3.1.30]
